One subsystem of AGORA2 Sarcina nov ERR2221290, a genome-scale metabolic model of Sarcina nov ERR2221290, version 2.01: 9 reactions and 11 genes.

reaction | equation | compartment | EC | gene rule | PMID
4-amino-5-hydroxymethyl-2-methylpyrimidine synthetase | 5-amino-1-(5-phospho-D-ribosyl)imidazole + Water => 4-Amino-5-hydroxymethyl-2-methylpyrimidine + glycolaldehyde + 0.5 O2 + hydrogenphosphate | cytosol | - | ERR2221290.contigs.RAST.CDS.2091 | -
hydroxymethylpyrimidine kinase (ATP) | 4-Amino-5-hydroxymethyl-2-methylpyrimidine + ATP => 4-Amino-2-methyl-5-phosphomethylpyrimidine + ADP + proton | cytosol | 2.7.1.49 | ERR2221290.contigs.RAST.CDS.1480 | -
phosphomethylpyrimidine kinase | 4-Amino-2-methyl-5-phosphomethylpyrimidine + ATP => 2-Methyl-4-amino-5-hydroxymethylpyrimidine diphosphate + ADP | cytosol | 2.7.4.7 | ERR2221290.contigs.RAST.CDS.1480 | -
thiamine-phosphate diphosphorylase | 2-Methyl-4-amino-5-hydroxymethylpyrimidine diphosphate + 4-Methyl-5-(2-phosphoethyl)-thiazole + proton => Diphosphate + Thiamin monophosphate | cytosol | 2.5.1.3 | ERR2221290.contigs.RAST.CDS.1478 | -
4-amino-2-methyl-5-phosphomethylpyrimidine synthetase | 5-amino-1-(5-phospho-D-ribosyl)imidazole + Water + Nicotinamide adenine dinucleotide => 4-Amino-2-methyl-5-phosphomethylpyrimidine + 2 Formate + 3 proton + Nicotinamide adenine dinucleotide - reduced | cytosol | - | - | -
thiazole phosphate synthesis | ATP + L-cysteine + 1-deoxy-D-xylulose 5-phosphate + L-tyrosine => 4-Hydroxy-benzyl alcohol + 4-Methyl-5-(2-phosphoethyl)-thiazole + L-alanine + AMP + Carbon dioxide + Water + proton + Diphosphate | cytosol | - | (ERR2221290.contigs.RAST.CDS.170 or ERR2221290.contigs.RAST.CDS.707 or ERR2221290.contigs.RAST.CDS.1614) and unknown genes and ERR2221290.contigs.RAST.CDS.1244 and ERR2221290.contigs.RAST.CDS.1243 | -
Thiamin Pyrophosphokinase (Ec 2.7.6.2) | ATP + Thiamin => AMP + proton + Thiamine diphosphate | cytosol | 2.7.6.2 | ERR2221290.contigs.RAST.CDS.1378 | -
thiaminase | Water + Thiamin => 4-Amino-5-hydroxymethyl-2-methylpyrimidine + 4-Methyl-5-(2-hydroxyethyl)-thiazole + proton | cytosol | 3.5.99.2 | ERR2221290.contigs.RAST.CDS.1101 | -
hydroxyethylthiazole kinase | 4-Methyl-5-(2-hydroxyethyl)-thiazole + ATP => 4-Methyl-5-(2-phosphoethyl)-thiazole + ADP + proton | cytosol | 2.7.1.50 | ERR2221290.contigs.RAST.CDS.1479 | -

Genes: ERR2221290.contigs.RAST.CDS.2091, ERR2221290.contigs.RAST.CDS.1479, ERR2221290.contigs.RAST.CDS.1480, ERR2221290.contigs.RAST.CDS.170, ERR2221290.contigs.RAST.CDS.707, ERR2221290.contigs.RAST.CDS.1614, ERR2221290.contigs.RAST.CDS.1244, ERR2221290.contigs.RAST.CDS.1243, ERR2221290.contigs.RAST.CDS.1378, ERR2221290.contigs.RAST.CDS.1101, ERR2221290.contigs.RAST.CDS.1478

Subsystem: Thiamine metabolism